A KEGG organism pathway
Organism: Cyanobacterium sp. IPPAS B-1200 (Prokaryotes > Bacteria > Cyanobacteriota > Cyanobacterium)
The steps and any description are KEGG's general ones. This genome's genes are matched to them by orthology.
Only part of this genome's gene assignments is listed here.

Reaction sequence 1 (genes listed for only part of it):
1. D-Glyceraldehyde 3-phosphate + Pyruvate <=> 1-Deoxy-D-xylulose 5-phosphate. Pyruvate + D-Glyceraldehyde 3-phosphate <=> 1-Deoxy-D-xylulose 5-phosphate + CO2 (R05636, EC 2.2.1.7). Catalysed by 1-deoxy-D-xylulose-5-phosphate synthase: dxs (A5482_012515).
2. 1-Deoxy-D-xylulose 5-phosphate => 2-C-Methyl-D-erythritol 4-phosphate. 2-C-Methyl-D-erythritol 4-phosphate + NADP+ <=> 1-Deoxy-D-xylulose 5-phosphate + NADPH + H+ (R05688, EC 1.1.1.267). Catalysed by 1-deoxy-D-xylulose-5-phosphate reductoisomerase: dxr (A5482_002960).
3. 2-C-Methyl-D-erythritol 4-phosphate => 4-(Cytidine 5'-diphospho)-2-C-methyl-D-erythritol. 2-C-Methyl-D-erythritol 4-phosphate + CTP <=> 4-(Cytidine 5'-diphospho)-2-C-methyl-D-erythritol + Diphosphate (R05633, EC 2.7.7.60). Catalysed by 2-C-methyl-D-erythritol 4-phosphate cytidylyltransferase: ispD (A5482_001950).
4. 4-(Cytidine 5'-diphospho)-2-C-methyl-D-erythritol => 2-Phospho-4-(cytidine 5'-diphospho)-2-C-methyl-D-erythritol. 4-(Cytidine 5'-diphospho)-2-C-methyl-D-erythritol + ATP <=> 2-Phospho-4-(cytidine 5'-diphospho)-2-C-methyl-D-erythritol + ADP (R05634, EC 2.7.1.148). Catalysed by 4-diphosphocytidyl-2-C-methyl-D-erythritol kinase: ispE (A5482_011630).
5. 2-Phospho-4-(cytidine 5'-diphospho)-2-C-methyl-D-erythritol => 2-C-Methyl-D-erythritol 2,4-cyclodiphosphate. 2-Phospho-4-(cytidine 5'-diphospho)-2-C-methyl-D-erythritol <=> 2-C-Methyl-D-erythritol 2,4-cyclodiphosphate + CMP (R05637, EC 4.6.1.12). Catalysed by 2-C-methyl-D-erythritol 2,4-cyclodiphosphate synthase: ispF (A5482_012430).
6. 2-C-Methyl-D-erythritol 2,4-cyclodiphosphate => 1-Hydroxy-2-methyl-2-butenyl 4-diphosphate. 2-C-Methyl-D-erythritol 2,4-cyclodiphosphate + 2 Reduced ferredoxin <=> 1-Hydroxy-2-methyl-2-butenyl 4-diphosphate + H2O + 2 Oxidized ferredoxin (R08689, EC 1.17.7.1). Catalysed by (E)-4-hydroxy-3-methylbut-2-enyl-diphosphate synthase: ispG (A5482_004080). Alternatively: 1-Hydroxy-2-methyl-2-butenyl 4-diphosphate + H2O + Oxidized flavodoxin <=> 2-C-Methyl-D-erythritol 2,4-cyclodiphosphate + Reduced flavodoxin (R10859, EC 1.17.7.3). Catalysed by (E)-4-hydroxy-3-methylbut-2-enyl-diphosphate synthase: ispG.
7. 1-Hydroxy-2-methyl-2-butenyl 4-diphosphate => Isopentenyl diphosphate. Reaction R05884.
8. Isopentenyl diphosphate <=> Dimethylallyl diphosphate (R01123, EC 5.3.3.2). Catalysed by isopentenyl-diphosphate Delta-isomerase: fni (A5482_012855).

Reaction sequence 2:
1. Dimethylallyl diphosphate + Isopentenyl diphosphate => Geranyl diphosphate. Dimethylallyl diphosphate + Isopentenyl diphosphate <=> Diphosphate + Geranyl diphosphate (R01658, EC 2.5.1.1). Catalysed by geranylgeranyl diphosphate synthase, type II: crtE (A5482_000330).
2. Geranyl diphosphate + Isopentenyl diphosphate => trans,trans-Farnesyl diphosphate. Geranyl diphosphate + Isopentenyl diphosphate <=> Diphosphate + trans,trans-Farnesyl diphosphate (R02003, EC 2.5.1.10). Catalysed by geranylgeranyl diphosphate synthase, type II: crtE.
3. trans,trans-Farnesyl diphosphate + Isopentenyl diphosphate => Geranylgeranyl diphosphate. trans,trans-Farnesyl diphosphate + Isopentenyl diphosphate <=> Diphosphate + Geranylgeranyl diphosphate (R02061, EC 2.5.1.29). Catalysed by geranylgeranyl diphosphate synthase, type II: crtE.

Further reactions:
  Geranyl diphosphate => all-trans-Nonaprenyl diphosphate. Geranyl diphosphate + 7 Isopentenyl diphosphate <=> all-trans-Nonaprenyl diphosphate + 7 Diphosphate (R09250, EC 2.5.1.84). Catalysed by all-trans-nonaprenyl-diphosphate synthase: sds (A5482_006070).
  Geranylgeranyl diphosphate => Phytyl diphosphate. Geranylgeranyl diphosphate + 3 H+ + 3 NADPH <=> Phytyl diphosphate + 3 NADP+ (R02063, EC 1.3.1.83). Catalysed by geranylgeranyl diphosphate/geranylgeranyl-bacteriochlorophyllide a reductase: chlP (A5482_013035).
  Geranylgeranyl diphosphate => all-trans-Nonaprenyl diphosphate. Geranylgeranyl diphosphate + 5 Isopentenyl diphosphate <=> all-trans-Nonaprenyl diphosphate + 5 Diphosphate (R09251, EC 2.5.1.85). Catalysed by all-trans-nonaprenyl-diphosphate synthase: sds.

Name of this pathway: Terpenoid backbone biosynthesis - Cyanobacterium sp. IPPAS B-1200
KEGG pathway cyr00900
Class: Metabolism > Metabolism of terpenoids and polyketides

Terpenoids, also known as isoprenoids, are a large class of natural products consisting of isoprene (C5) units. There are two biosynthetic pathways, the mevalonate pathway and the non-mevalonate pathway or the MEP/DOXP pathway, for the terpenoid building blocks: isopentenyl diphosphate (IPP) and dimethylallyl diphosphate (DMAPP). The action of prenyltransferases then generates higher-order building blocks: geranyl diphosphate (GPP), farsenyl diphosphate (FPP), and geranylgeranyl diphosphate (GGPP), which are the precursors of monoterpenoids (C10), sesquiterpenoids (C15), and diterpenoids (C20), respectively. Condensation of these building blocks gives rise to the precursors of sterols (C30) and carotenoids (C40). The MEP/DOXP pathway is absent in higher animals and fungi, but in green plants the MEP/DOXP and mevalonate pathways co-exist in separate cellular compartments. The MEP/DOXP pathway, operating in the plastids, is responsible for the formation of essential oil monoterpenes and linalyl acetate, some sesquiterpenes, diterpenes, and carotenoids and phytol. The mevalonate pathway, operating in the cytosol, gives rise to triterpenes, sterols, and most sesquiterpenes.

Modules complete in this genome:
  C10-C20 isoprenoid biosynthesis, bacteria (M00364)
  C5 isoprenoid biosynthesis, non-mevalonate pathway (M00096)
